A KEGG organism pathway
Organism: Francisella tularensis subsp. mediasiatica FSC147 (Prokaryotes > Bacteria > other Gammaproteobacteria > Francisella)
Genes are placed on KEGG's reference pathway by orthology. The organism may not use every step.

## Reaction sequence 1 (genes listed for only part of it)
1. D-Glucose 1-phosphate => dTDP-glucose. dTTP + D-Glucose 1-phosphate <=> Diphosphate + dTDP-glucose (R02328, EC 2.7.7.24). Catalysed by glucose-1-phosphate thymidylyltransferase: wbtL (FTM_1485).
2. dTDP-glucose => dTDP-4-oxo-6-deoxy-D-glucose. dTDP-glucose <=> dTDP-4-oxo-6-deoxy-D-glucose + H2O (R06513, EC 4.2.1.46). Catalysed by dTDP-glucose 4,6-dehydratase: wbtM (FTM_1484).
3. dTDP-4-oxo-6-deoxy-D-glucose => dTDP-4-dehydro-beta-L-rhamnose. Reaction R06514. No gene is listed for this step.
4. dTDP-4-dehydro-beta-L-rhamnose => dTDP-L-rhamnose. Reaction R02777. No gene is listed for this step.

## Further reactions
- D-Glucose 1-phosphate <=> D-Glucose 6-phosphate (R08639, EC 5.4.2.2). Catalysed by phosphoglucomutase: pgm (FTM_0570).
- 1D-myo-Inositol 3-phosphate => myo-Inositol. 1D-myo-Inositol 3-phosphate + H2O <=> myo-Inositol + Orthophosphate (R01187, EC 3.1.3.25). Catalysed by myo-inositol-1(or 4)-monophosphatase: FTM_0641.
- D-Glucose => D-Glucose 6-phosphate. ATP + D-Glucose <=> ADP + D-Glucose 6-phosphate (R00299, EC 2.7.1.2). Catalysed by glucokinase: glk (FTM_0520); glucokinase: FTM_1376, FTM_0850, FTM_1377.

This pathway is Streptomycin biosynthesis - Francisella tularensis subsp. mediasiatica FSC147.
KEGG pathway ftm00521
Class: Metabolism > Biosynthesis of other secondary metabolites
